Pantothenate and CoA biosynthesis in Sulfurospirillum barnesii SES-3
Subsystem of KBase model GCF_000265295.1, a genome-scale metabolic model of Sulfurospirillum barnesii SES-3. It holds 11 reactions and 8 genes.
The model file names no subsystems; reactions are grouped by the subsystem or pathway that their identifiers have in BiGG, VMH, KEGG or MetaCyc, so a group may be only a fragment of its pathway.

- CoA + apo-ACP <-> Adenosine 3-5-bisphosphate + ACP in the cytosol. CoA:apo-[acyl-carrier-protein] pantetheinephosphotransferase (EC 2.7.8.-, 2.7.8.7), encoded by SULBA_RS04645.
- ATP + PAN <-> ADP + H+ + 4-phosphopantothenate in the cytosol. ATP:pantothenate 4'-phosphotransferase (EC 2.7.1.33), encoded by SULBA_RS03190.
- CTP + L-Cysteine + 4-phosphopantothenate -> PPi + CMP + 2 H+ + (R)-4'-Phosphopantothenoyl-L-cysteine in the cytosol. (R)-4'-Phosphopantothenate:L-cysteine ligase (EC 6.3.2.5), encoded by SULBA_RS05630.
- H+ + (R)-4'-Phosphopantothenoyl-L-cysteine -> CO2 + Phosphopantetheine in the cytosol. N-[(R)-4'-Phosphopantothenoyl]-L-cysteine carboxy-lyase (EC 4.1.1.36), encoded by SULBA_RS05630.
- ATP + Phosphopantetheine <-> PPi + Dephospho-CoA in the cytosol. ATP:pantetheine-4'-phosphate adenylyltransferase (EC 2.7.7.3), encoded by SULBA_RS06520.
- ATP + Dephospho-CoA -> ADP + CoA + H+ in the cytosol. ATP:dephospho-CoA 3'-phosphotransferase (EC 2.7.1.24), encoded by SULBA_RS00435.
- ATP + L-Cysteine + 4-phosphopantothenate -> PPi + AMP + 2 H+ + (R)-4'-Phosphopantothenoyl-L-cysteine in the cytosol. (R)-4'-Phosphopantothenate:L-cysteine ligase (EC 6.3.2.5, 6.3.2.51), encoded by SULBA_RS05630.
- NADP + Pantoate <-> NADPH + H+ + 2-Dehydropantoate in the cytosol. (R)-Pantoate:NADP+ 2-oxidoreductase (EC 1.1.1.169), encoded by SULBA_RS04595.
- H2O + 3-Methyl-2-oxobutanoate + 5-10-Methylenetetrahydrofolate <-> Tetrahydrofolate + 2-Dehydropantoate in the cytosol. 5,10-Methylenetetrahydrofolate:3-methyl-2-oxobutanoate hydroxymethyltransferase (EC 2.1.2.11), encoded by SULBA_RS02225.
- NADPH + H+ + ALCTT <-> NADP + 2,3-Dihydroxy-isovalerate in the cytosol. 2,3-Dihydroxy-3-methylbutanoate:NADP+ oxidoreductase (isomerizing) (EC 1.1.1.86), encoded by SULBA_RS04595.
- 2,3-Dihydroxy-isovalerate -> H2O + 3-Methyl-2-oxobutanoate in the cytosol. 2,3-Dihydroxy-3-methylbutanoate hydro-lyase (EC 4.2.1.9), encoded by SULBA_RS00285.

Genes: SULBA_RS05630, SULBA_RS00285, SULBA_RS00435, SULBA_RS06520, SULBA_RS04645, SULBA_RS03190, SULBA_RS04595, SULBA_RS02225